Pathway: Biosynthesis of secondary metabolites - Kribbella flavida (part 2 of 3)
KEGG pathway kfl01110
Organism: Kribbella flavida (Prokaryotes > Bacteria > Actinomycetota > Kribbella)
Projected from a reference pathway through KEGG orthologs, so not all of it need apply to this organism.

## Glyoxylate cycle (module M00012, partly present)
Step 1: Acetyl-CoA + Oxaloacetate <=> Citrate. Citrate + CoA <=> Acetyl-CoA + H2O + Oxaloacetate (R00351, EC 2.3.3.1). Catalysed by citrate synthase: Kfla_4961, Kfla_4962, Kfla_5891, Kfla_6088.
Step 2: Citrate <=> cis-Aconitate. Citrate <=> cis-Aconitate + H2O (R01325, EC 4.2.1.3). Catalysed by aconitate hydratase: Kfla_3756.
Step 3: cis-Aconitate <=> Isocitrate. Isocitrate <=> cis-Aconitate + H2O (R01900, EC 4.2.1.3). Catalysed by aconitate hydratase: Kfla_3756.
Step 4: Isocitrate <=> Glyoxylate. Reaction R00479. No gene is listed for this step.
Step 5: Acetyl-CoA + Glyoxylate <=> (S)-Malate. (S)-Malate + CoA <=> Acetyl-CoA + H2O + Glyoxylate (R00472, EC 2.3.3.9). Catalysed by malate synthase: Kfla_0722.
Step 6: (S)-Malate <=> Oxaloacetate. (S)-Malate + NAD+ <=> Oxaloacetate + NADH + H+ (R00342, EC 1.1.1.37). Catalysed by malate dehydrogenase: Kfla_1287.

## Trehalose biosynthesis, D-glucose-1P => trehalose (module M00565, partly present)
Step 1: D-Glucose 1-phosphate <=> ADP-glucose. ATP + D-Glucose 1-phosphate <=> Diphosphate + ADP-glucose (R00948, EC 2.7.7.27). Catalysed by glucose-1-phosphate adenylyltransferase: Kfla_5496.
Step 2: ADP-glucose <=> Amylose. Reaction R02421. No gene is listed for this step.
Step 3: Amylose <=> Starch (R02110, EC 2.4.1.18). Catalysed by 1,4-alpha-glucan branching enzyme: Kfla_4953.
Step 4: Starch <=> Maltodextrin. Starch + n H2O <=> (n+1) Maltodextrin (R11261, EC 3.2.1.68). Catalysed by isoamylase: Kfla_0736, Kfla_4935.
Step 5: Maltodextrin <=> 1-alpha-D-[(1->4)-alpha-D-Glucosyl](n-1)-alpha-D-glucopyranoside (R01824, EC 5.4.99.15). Catalysed by (1->4)-alpha-D-glucan 1-alpha-D-glucosylmutase: Kfla_0737.
Step 6: 1-alpha-D-[(1->4)-alpha-D-Glucosyl](n-1)-alpha-D-glucopyranoside <=> alpha,alpha-Trehalose. 1-alpha-D-[(1->4)-alpha-D-Glucosyl](n-1)-alpha-D-glucopyranoside + H2O <=> alpha,alpha-Trehalose + Maltodextrin (R11256, EC 3.2.1.141). Catalysed by maltooligosyltrehalose trehalohydrolase: Kfla_0738.

## Phenylalanine biosynthesis, chorismate => phenylpyruvate => phenylalanine (module M00024, partly present)
Step 1: Chorismate <=> Prephenate (R01715, EC 5.4.99.5). Catalysed by chorismate mutase: Kfla_3233.
Step 2: Prephenate <=> Phenylpyruvate. Prephenate <=> Phenylpyruvate + H2O + CO2 (R01373, EC 4.2.1.51). Catalysed by prephenate dehydratase: Kfla_2317.
Step 3: Phenylpyruvate <=> L-Phenylalanine. L-Phenylalanine + 2-Oxoglutarate <=> Phenylpyruvate + L-Glutamate (R00694, EC 2.6.1.1, 2.6.1.9). Catalysed by aspartate aminotransferase: Kfla_6172; histidinol-phosphate aminotransferase: Kfla_0218, Kfla_2920, Kfla_6872.

## Ergothioneine biosynthesis, bacteria, histidine => ergothioneine (module M01062, partly present)
Step 1: L-Glutamate + L-Cysteine => gamma-L-Glutamyl-L-cysteine. ATP + L-Glutamate + L-Cysteine <=> ADP + Orthophosphate + gamma-L-Glutamyl-L-cysteine (R00894, EC 6.3.2.2). Catalysed by glutamate---cysteine ligase: Kfla_5163.
Step 2: New starting compound: L-Histidine => Hercynine. L-Histidine + 3 S-Adenosyl-L-methionine + H+ <=> Hercynine + 3 S-Adenosyl-L-homocysteine (R01169, EC 2.1.1.44). Catalysed by L-histidine Nalpha-methyltransferase: Kfla_5160.
Step 3: gamma-L-Glutamyl-L-cysteine + Hercynine => gamma-L-Glutamyl-S-(hercyn-2-yl)-L-cysteine S-oxide. Hercynine + gamma-L-Glutamyl-L-cysteine + Oxygen <=> gamma-L-Glutamyl-S-(hercyn-2-yl)-L-cysteine S-oxide + H2O (R11013, EC 1.14.99.50). Catalysed by gamma-glutamyl hercynylcysteine S-oxide synthase: Kfla_5162.
Step 4: gamma-L-Glutamyl-S-(hercyn-2-yl)-L-cysteine S-oxide => S-(Hercyn-2-yl)-L-cysteine S-oxide. gamma-L-Glutamyl-S-(hercyn-2-yl)-L-cysteine S-oxide + H2O <=> S-(Hercyn-2-yl)-L-cysteine S-oxide + L-Glutamate (R11021, EC 3.5.1.118). Catalysed by gamma-glutamyl hercynylcysteine S-oxide hydrolase: Kfla_5161.
Step 5: S-(Hercyn-2-yl)-L-cysteine S-oxide => Ergothioneine. Reaction R11023. No gene is listed for this step.

## Further reactions
OPC8-CoA <=> trans-2-Enoyl-OPC8-CoA. OPC8-CoA + FAD <=> trans-2-Enoyl-OPC8-CoA + FADH2 (R07888, EC 1.3.3.6). Catalysed by acyl-CoA oxidase: Kfla_6493.
3-Oxo-OPC8-CoA <=> OPC6-CoA. OPC6-CoA + Acetyl-CoA <=> CoA + 3-Oxo-OPC8-CoA (R07891, EC 2.3.1.16). Catalysed by acetyl-CoA acyltransferase: Kfla_3735.
OPC6-CoA <=> trans-2-Enoyl-OPC6-CoA. OPC6-CoA + FAD <=> trans-2-Enoyl-OPC6-CoA + FADH2 (R07892, EC 1.3.3.6). Catalysed by acyl-CoA oxidase: Kfla_6493.
3-Oxo-OPC6-CoA <=> OPC4-CoA. OPC4-CoA + Acetyl-CoA <=> CoA + 3-Oxo-OPC6-CoA (R07895, EC 2.3.1.16). Catalysed by acetyl-CoA acyltransferase: Kfla_3735.
OPC4-CoA <=> trans-2-Enoyl-OPC4-CoA. OPC4-CoA + FAD <=> trans-2-Enoyl-OPC4-CoA + FADH2 (R07896, EC 1.3.3.6). Catalysed by acyl-CoA oxidase: Kfla_6493.
3-Oxo-OPC4-CoA <=> (+)-7-Isojasmonic acid CoA. (+)-7-Isojasmonic acid CoA + Acetyl-CoA <=> CoA + 3-Oxo-OPC4-CoA (R07899, EC 2.3.1.16). Catalysed by acetyl-CoA acyltransferase: Kfla_3735.
Acetyl-CoA <=> Acetoacetyl-CoA. 2 Acetyl-CoA <=> CoA + Acetoacetyl-CoA (R00238, EC 2.3.1.16, 2.3.1.9). Catalysed by acetyl-CoA C-acetyltransferase: Kfla_2220, Kfla_3396, Kfla_3679, Kfla_4986; acetyl-CoA acyltransferase: Kfla_3735.
2-Phosphoglycolate <=> Glycolate. 2-Phosphoglycolate + H2O <=> Glycolate + Orthophosphate (R01334, EC 3.1.3.18). Catalysed by phosphoglycolate phosphatase: Kfla_6580.
Glycolate + Oxygen <=> Glyoxylate + Hydrogen peroxide (R00475, EC 1.1.3.15). Catalysed by glycolate dehydrogenase FAD-linked subunit: Kfla_1793, Kfla_6628.
Hydrogen peroxide <=> Oxygen. 2 Hydrogen peroxide <=> Oxygen + 2 H2O (R00009, EC 1.11.1.6). Catalysed by catalase: Kfla_0413.
Glyoxylate + L-Glutamate <=> 2-Oxoglutarate + Glycine. Glycine + 2-Oxoglutarate <=> Glyoxylate + L-Glutamate (R00372, EC 2.6.1.-). Catalysed by 2-aminoadipate transaminase: Kfla_7072.
Glycine <=> L-Serine. 5,10-Methylenetetrahydrofolate + Glycine + H2O <=> Tetrahydrofolate + L-Serine (R00945, EC 2.1.2.1). Catalysed by glycine hydroxymethyltransferase: Kfla_3330.
Glycine <=> Ammonia. Glycine + Tetrahydrofolate + NAD+ <=> 5,10-Methylenetetrahydrofolate + Ammonia + CO2 + NADH + H+ (R01221, EC 1.4.1.27). Catalysed by glycine cleavage system P protein (glycine dehydrogenase): Kfla_3178; dihydrolipoyl dehydrogenase: Kfla_2690, Kfla_3571; glycine cleavage system T protein (aminomethyltransferase): Kfla_2693; glycine cleavage system H protein: Kfla_3172.
2-Methoxy-6-all-trans-polyprenyl-1,4-benzoquinol <=> 5-Methoxy-2-methyl-3-(all-trans-polyprenyl)benzene-1,4-diol. S-Adenosyl-L-methionine + 2-Methoxy-6-all-trans-polyprenyl-1,4-benzoquinol <=> S-Adenosyl-L-homocysteine + 5-Methoxy-2-methyl-3-(all-trans-polyprenyl)benzene-1,4-diol (R09737, EC 2.1.1.201). Catalysed by demethylmenaquinone methyltransferase / 2-methoxy-6-polyprenyl-1,4-benzoquinol methylase: Kfla_6300.
D-Fructose 6-phosphate <=> D-Mannose 6-phosphate. D-Mannose 6-phosphate <=> D-Fructose 6-phosphate (R00772, EC 5.3.1.8). Catalysed by mannose-6-phosphate isomerase: Kfla_1601.
D-Mannose 6-phosphate <=> D-Mannose 1-phosphate (R01818, EC 5.4.2.8). Catalysed by phosphomannomutase: Kfla_1392, Kfla_1598.
D-Mannose 1-phosphate <=> GDP-mannose. GTP + D-Mannose 1-phosphate <=> Diphosphate + GDP-mannose (R00885, EC 2.7.7.13). Catalysed by mannose-1-phosphate guanylyltransferase: Kfla_1584.
L-Galactose <=> L-Galactono-1,4-lactone. L-Galactose + NAD+ <=> L-Galactono-1,4-lactone + NADH + H+ (R07675, EC 1.1.1.122). Catalysed by D-threo-aldose 1-dehydrogenase: Kfla_3316, Kfla_5175.
Isopenicillin N <=> Penicillin N (R04147, EC 5.1.1.17). Catalysed by isopenicillin-N epimerase: Kfla_3594.
Anthraniloyl-CoA <=> 2-Methylquinolin-4-ol. Anthraniloyl-CoA + 2 Malonyl-CoA <=> 2-Methylquinolin-4-ol + 3 CO2 + 3 CoA (R12049, EC 2.3.1.-). Catalysed by acyl carrier protein: Kfla_0518, Kfla_2566, Kfla_6072.
Indoleglycerol phosphate <=> Indole. Indoleglycerol phosphate <=> Indole + D-Glyceraldehyde 3-phosphate (R02340, EC 4.2.1.20). Catalysed by tryptophan synthase alpha chain: Kfla_3067; tryptophan synthase beta chain: Kfla_3066; tryptophan synthase beta chain: Kfla_6176.
L-Methionine <=> S-Adenosyl-L-methionine. Orthophosphate + Diphosphate + S-Adenosyl-L-methionine <=> ATP + L-Methionine + H2O (R00177, EC 2.5.1.6). Catalysed by S-adenosylmethionine synthetase: Kfla_4327.
L-4-Hydroxyphenylglycine + L-Arginine + L-Serine <=> Nocardicin G. 5 ATP + 3 L-4-Hydroxyphenylglycine + L-Arginine + L-Serine + H2O <=> 5 AMP + 5 Diphosphate + Nocardicin G + L-4-Hydroxyphenylglycyl-L-arginine (R10880). Catalysed by MbtH protein: Kfla_4109.
L-Tryptophan <=> Tryptamine. L-Tryptophan <=> Tryptamine + CO2 (R00685, EC 4.1.1.105, 4.1.1.28). Catalysed by aromatic-L-amino-acid/L-tryptophan decarboxylase: Kfla_4019.
(S)-Hemiketal <=> (S)-DNPA. (S)-Hemiketal <=> (S)-DNPA + H2O (R09308, EC 4.2.1.-). Catalysed by dehydratase: Kfla_1381.
2,7-Dihydroxy-5-methyl-1-naphthoate <=> 2-Hydroxy-7-methoxy-5-methyl-1-naphthoate. S-Adenosyl-L-methionine + 2,7-Dihydroxy-5-methyl-1-naphthoate <=> S-Adenosyl-L-homocysteine + 2-Hydroxy-7-methoxy-5-methyl-1-naphthoate (R10963, EC 2.1.1.303). Catalysed by 2,7-dihydroxy-5-methyl-1-naphthoate 7-O-methyltransferase: Kfla_6058.
(S)-beta-Tyrosyl-[pcp] <=> (S)-3-Chloro-beta-tyrosyl-[pcp]. (S)-beta-Tyrosyl-[pcp] + FADH2 + Cl- + Oxygen + H+ <=> (S)-3-Chloro-beta-tyrosyl-[pcp] + FAD + 2 H2O (R11368, EC 1.14.19.-). Catalysed by flavin reductase: Kfla_5529.
L-Lysine <=> N6-Hydroxy-L-lysine. L-Lysine + Oxygen + NADPH + H+ <=> N6-Hydroxy-L-lysine + NADP+ + H2O (R00448, EC 1.14.13.59). Catalysed by lysine N6-hydroxylase: Kfla_2932.
(R)-2-Aza-beta-tyrosyl-[pcp] <=> (R)-2-Aza-3-chloro-beta-tyrosyl-[pcp]. (R)-2-Aza-beta-tyrosyl-[pcp] + FADH2 + Cl- + Oxygen + H+ <=> (R)-2-Aza-3-chloro-beta-tyrosyl-[pcp] + FAD + 2 H2O (R11393, EC 1.14.19.-). Catalysed by flavin reductase: Kfla_5529.
Fe-coproporphyrin III <=> Heme. Fe-coproporphyrin III + 2 Hydrogen peroxide <=> Heme + 2 CO2 + 4 H2O (R11522, EC 1.3.98.5). Catalysed by hydrogen peroxide-dependent heme synthase: Kfla_3727.
L-Arogenate <=> L-Phenylalanine. L-Arogenate <=> L-Phenylalanine + H2O + CO2 (R00691, EC 4.2.1.51). Catalysed by prephenate dehydratase: Kfla_2317.
O-Acetyl-L-serine + Hydrogen sulfide <=> L-Cysteine. O-Acetyl-L-serine + Hydrogen sulfide <=> L-Cysteine + Acetate (R00897, EC 2.5.1.47). Catalysed by cysteine synthase: Kfla_6314.
Cadaverine => N-Hydroxycadaverine. Cadaverine + FADH2 + Oxygen <=> N-Hydroxycadaverine + FAD + H2O (R13598, EC 1.14.13.-). Catalysed by putrescine/cadaverine/1,3-diaminopropane N-hydroxylase: Kfla_3184.
N-Hydroxycadaverine => N1-Hydroxy-N1-succinylcadaverine. N-Hydroxycadaverine + Succinyl-CoA <=> N1-Hydroxy-N1-succinylcadaverine + CoA (R13599, EC 2.3.1.-). Catalysed by hydroxycadaverine acyltransferase: Kfla_5344.
trans,trans-Farnesyl diphosphate <=> (1E,4S,5E,7R)-Germacra-1(10),5-dien-11-ol. trans,trans-Farnesyl diphosphate + H2O <=> (1E,4S,5E,7R)-Germacra-1(10),5-dien-11-ol + Diphosphate (R07647, EC 4.2.3.22). Catalysed by germacradienol/geosmin synthase: Kfla_4247.
(1E,4S,5E,7R)-Germacra-1(10),5-dien-11-ol <=> Geosmin. (1E,4S,5E,7R)-Germacra-1(10),5-dien-11-ol + H2O <=> Geosmin + Acetone (R09487, EC 4.1.99.16). Catalysed by germacradienol/geosmin synthase: Kfla_4247.
Acyl-carrier protein + Malonyl-CoA <=> Malonyl-[acyl-carrier protein]. Malonyl-CoA + Acyl-carrier protein <=> CoA + Malonyl-[acyl-carrier protein] (R01626, EC 2.3.1.39). Catalysed by [acyl-carrier-protein] S-malonyltransferase: Kfla_2568, Kfla_2586.
Ultra-long-chain mono-unsaturated trans-2-enoyl-[acyl-carrier protein] <=> Ultra-long-chain mono-unsaturated acyl-[acyl-carrier protein]. Ultra-long-chain mono-unsaturated acyl-[acyl-carrier protein] + NAD+ <=> Ultra-long-chain mono-unsaturated trans-2-enoyl-[acyl-carrier protein] + NADH + H+ (R13269, EC 1.3.1.118). Catalysed by meromycolic acid enoyl-[acyl-carrier protein] reductase: Kfla_3713.
Ultra-long-chain di-unsaturated trans-2-enoyl-[acyl-carrier protein] <=> Ultra-long-chain di-unsaturated acyl-[acyl-carrier protein]. Ultra-long-chain di-unsaturated acyl-[acyl-carrier protein] + NAD+ <=> Ultra-long-chain di-unsaturated trans-2-enoyl-[acyl-carrier protein] + NADH + H+ (R13273, EC 1.3.1.118). Catalysed by meromycolic acid enoyl-[acyl-carrier protein] reductase: Kfla_3713.
Malonyl-CoA <=> 3,5-Dihydroxyphenylacetyl-CoA. 4 Malonyl-CoA <=> 3,5-Dihydroxyphenylacetyl-CoA + 3 CoA + 4 CO2 + H2O (R06625, EC 2.3.1.246). Catalysed by 3,5-dihydroxyphenylacetyl-CoA synthase: Kfla_4132; isomerase DpgB: Kfla_4131; dehydration protein DpgD: Kfla_4133.
3,5-Dihydroxyphenylacetyl-CoA <=> 3,5-Dihydroxyphenylglyoxylate. 3,5-Dihydroxyphenylacetyl-CoA + Oxygen <=> 3,5-Dihydroxyphenylglyoxylate + CoA (R06624, EC 1.13.11.80). Catalysed by (3,5-dihydroxyphenyl)acetyl-CoA 1,2-dioxygenase: Kfla_4130.
Acetyl-CoA <=> Malonyl-CoA. ATP + Acetyl-CoA + HCO3- <=> ADP + Orthophosphate + Malonyl-CoA (R00742, EC 6.4.1.2). Catalysed by acetyl-CoA carboxylase biotin carboxyl carrier protein: Kfla_5482; acetyl-CoA/propionyl-CoA/long-chain acyl-CoA carboxylase, biotin carboxylase, biotin carboxyl carrier protein: Kfla_1405; acetyl-CoA/propionyl-CoA carboxylase carboxyl transferase subunit: Kfla_2564.
Acetaldehyde <=> Acetate. Acetaldehyde + NAD+ + H2O <=> Acetate + NADH + H+ (R00710, EC 1.2.1.3). Catalysed by aldehyde dehydrogenase (NAD+): Kfla_1385.
Acetate <=> Acetyl-CoA. ATP + Acetate + CoA <=> AMP + Diphosphate + Acetyl-CoA (R00235, EC 6.2.1.1). Catalysed by acetyl-CoA synthetase: Kfla_0472, Kfla_3463.
Propanoyl-CoA + Acetyl-CoA <=> 2-Methylacetoacetyl-CoA. Propanoyl-CoA + Acetyl-CoA <=> CoA + 2-Methylacetoacetyl-CoA (R00927, EC 2.3.1.16). Catalysed by acetyl-CoA acyltransferase: Kfla_3735.
cis-beta-D-Glucosyl-2-hydroxycinnamate <=> cis-2-Hydroxycinnamate. cis-beta-D-Glucosyl-2-hydroxycinnamate + H2O <=> cis-2-Hydroxycinnamate + D-Glucose (R04998, EC 3.2.1.21). Catalysed by beta-glucosidase: Kfla_1825, Kfla_3310, Kfla_4693, Kfla_6337; beta-glucosidase: Kfla_1071, Kfla_3926, Kfla_5258, Kfla_5268, Kfla_5276.
Acetaldehyde <=> Acetate. Acetaldehyde + NADP+ + H2O <=> Acetate + NADPH + H+ (R00711, EC 1.2.1.-). Catalysed by aldehyde dehydrogenase: Kfla_6807.
Malonyl-CoA <=> Dodecanoyl-[acyl-carrier protein]. Malonyl-CoA + Acetyl-CoA <=> Dodecanoyl-[acyl-carrier protein] (R11671). Catalysed by 3-oxoacyl-[acyl-carrier protein] reductase: Kfla_0295, Kfla_0520, Kfla_0683, Kfla_1804, Kfla_2232, Kfla_2352, Kfla_2823, Kfla_3334, Kfla_3395, Kfla_3714, Kfla_3720, Kfla_4091, Kfla_5856, Kfla_6344, Kfla_6816; [acyl-carrier-protein] S-malonyltransferase: Kfla_2568, Kfla_2586.
L-Aspartate <=> Oxaloacetate. L-Aspartate + 2-Oxoglutarate <=> Oxaloacetate + L-Glutamate (R00355, EC 2.6.1.1). Catalysed by aspartate aminotransferase: Kfla_6172.
Phosphoenolpyruvate + Glycerone <=> Pyruvate + Glycerone phosphate (R01012, EC 2.7.1.121). Catalysed by phosphoenolpyruvate---glycerone phosphotransferase subunit DhaK: Kfla_6662.
Glycerone phosphate <=> sn-Glycerol 1-phosphate. sn-Glycerol 1-phosphate + NAD+ <=> Glycerone phosphate + NADH + H+ (R05679, EC 1.1.1.261). Catalysed by glycerol-1-phosphate dehydrogenase [NAD(P)+]: Kfla_1570.
Glycerone phosphate <=> sn-Glycerol 1-phosphate. sn-Glycerol 1-phosphate + NADP+ <=> Glycerone phosphate + NADPH + H+ (R05680, EC 1.1.1.261). Catalysed by glycerol-1-phosphate dehydrogenase [NAD(P)+]: Kfla_1570.
Pyruvate <=> Phosphoenolpyruvate. ATP + Pyruvate + H2O <=> AMP + Phosphoenolpyruvate + Orthophosphate (R00199, EC 2.7.9.2). Catalysed by pyruvate, water dikinase: Kfla_2944.
Pyruvate <=> Phosphoenolpyruvate. ATP + Pyruvate <=> ADP + Phosphoenolpyruvate (R00200, EC 2.7.1.40). Catalysed by pyruvate kinase: Kfla_3077.
Pyruvate <=> Acetyl-CoA. Pyruvate + CoA + NAD+ <=> Acetyl-CoA + CO2 + NADH + H+ (R00209, EC 1.2.1.104). Catalysed by pyruvate dehydrogenase E1 component: Kfla_2577; dihydrolipoyl dehydrogenase: Kfla_2690, Kfla_3571; pyruvate dehydrogenase E2 component (dihydrolipoyllysine-residue acetyltransferase): Kfla_2689.
Pyruvate <=> Acetyl-CoA. 2 Reduced ferredoxin + Acetyl-CoA + CO2 + 2 H+ <=> 2 Oxidized ferredoxin + Pyruvate + CoA (R01196, EC 1.2.7.11). Catalysed by 2-oxoglutarate/2-oxoacid ferredoxin oxidoreductase subunit alpha: Kfla_6261; 2-oxoglutarate/2-oxoacid ferredoxin oxidoreductase subunit beta: Kfla_6262.
Oxaloacetate <=> Phosphoenolpyruvate. GTP + Oxaloacetate <=> GDP + Phosphoenolpyruvate + CO2 (R00431, EC 4.1.1.32). Catalysed by phosphoenolpyruvate carboxykinase (GTP): Kfla_0279.
Oxaloacetate <=> Phosphoenolpyruvate. ITP + Oxaloacetate <=> IDP + Phosphoenolpyruvate + CO2 (R00726, EC 4.1.1.32). Catalysed by phosphoenolpyruvate carboxykinase (GTP): Kfla_0279.
Sinapyl alcohol <=> Syringyl lignin (R03919, EC 1.11.1.21). Catalysed by catalase-peroxidase: Kfla_2431.
3,4-Dihydroxy-L-phenylalanine <=> Dopamine. 3,4-Dihydroxy-L-phenylalanine <=> Dopamine + CO2 (R02080, EC 4.1.1.28). Catalysed by aromatic-L-amino-acid/L-tryptophan decarboxylase: Kfla_4019.
3-(4-Hydroxyphenyl)pyruvate <=> (S)-4-Hydroxymandelate. 3-(4-Hydroxyphenyl)pyruvate + Oxygen <=> (S)-4-Hydroxymandelate + CO2 (R06632, EC 1.13.11.46). Catalysed by 4-hydroxymandelate synthase: Kfla_6066.
(S)-4-Hydroxymandelate <=> 4-Hydroxyphenylglyoxylate. (S)-4-Hydroxymandelate + Oxygen <=> 4-Hydroxyphenylglyoxylate + Hydrogen peroxide (R06633, EC 1.1.3.46). Catalysed by 4-hydroxymandelate oxidase: Kfla_6052, Kfla_6167.
4-Hydroxyphenylglyoxylate <=> L-4-Hydroxyphenylglycine. 4-Hydroxyphenylglyoxylate + L-Tyrosine <=> L-4-Hydroxyphenylglycine + 3-(4-Hydroxyphenyl)pyruvate (R06626, EC 2.6.1.103). Catalysed by (S)-3,5-dihydroxyphenylglycine transaminase: Kfla_4129, Kfla_6051.
L-Tyrosine <=> 3-(4-Hydroxyphenyl)pyruvate. L-Tyrosine + 2-Oxoglutarate <=> 3-(4-Hydroxyphenyl)pyruvate + L-Glutamate (R00734, EC 2.6.1.1, 2.6.1.9). Catalysed by aspartate aminotransferase: Kfla_6172; histidinol-phosphate aminotransferase: Kfla_0218, Kfla_2920, Kfla_6872.
L-Tyrosine <=> Tyramine. L-Tyrosine <=> Tyramine + CO2 (R00736, EC 4.1.1.28). Catalysed by aromatic-L-amino-acid/L-tryptophan decarboxylase: Kfla_4019.
Coniferyl alcohol <=> Guaiacyl lignin (R02596, EC 1.11.1.21). Catalysed by catalase-peroxidase: Kfla_2431.
4-Coumaryl alcohol <=> p-Hydroxyphenyl lignin (R04007, EC 1.11.1.21). Catalysed by catalase-peroxidase: Kfla_2431.
Isopentenyl diphosphate + Geranyl diphosphate <=> 2-cis,6-trans-Farnesyl diphosphate. Geranyl diphosphate + Isopentenyl diphosphate <=> 2-cis,6-trans-Farnesyl diphosphate + Diphosphate (R08528, EC 2.5.1.68). Catalysed by short-chain Z-isoprenyl diphosphate synthase: Kfla_5604, Kfla_6572.
2-cis,6-trans-Farnesyl diphosphate <=> trans,polycis-Polyprenyl diphosphate. 2-cis,6-trans-Farnesyl diphosphate + n Isopentenyl diphosphate <=> n Diphosphate + trans,polycis-Polyprenyl diphosphate (R09731, EC 2.5.1.88). Catalysed by trans,polycis-polyprenyl diphosphate synthase: Kfla_2449.
Dimethylallyl diphosphate <=> tRNA containing 6-isopentenyladenosine. Dimethylallyl diphosphate + tRNA adenine <=> Diphosphate + tRNA containing 6-isopentenyladenosine (R01122, EC 2.5.1.75). Catalysed by tRNA dimethylallyltransferase: Kfla_4721, Kfla_6019.
Dimethylallyl diphosphate <=> 1-Hydroxy-2-methyl-2-butenyl 4-diphosphate. Dimethylallyl diphosphate + 2 Oxidized ferredoxin + H2O <=> 1-Hydroxy-2-methyl-2-butenyl 4-diphosphate + 2 Reduced ferredoxin + 2 H+ (R08210, EC 1.17.7.4). Catalysed by 4-hydroxy-3-methylbut-2-en-1-yl diphosphate reductase: Kfla_4244, Kfla_5577.
Menaquinone <=> Menaquinol. Menaquinone + H+ + NADH <=> Menaquinol + NAD+ (R02964, EC 1.6.5.2). Catalysed by NAD(P)H dehydrogenase (quinone): Kfla_4086; NAD(P)H dehydrogenase (quinone): Kfla_5582; NAD(P)H dehydrogenase (quinone): Kfla_2441, Kfla_3559, Kfla_6744.
6-Amino-6-deoxyfutalosine <=> Futalosine. 6-Amino-6-deoxyfutalosine + H2O <=> Futalosine + Ammonia (R10695, EC 3.5.4.40). Catalysed by aminodeoxyfutalosine deaminase: Kfla_5057.
Phylloquinol <=> Phylloquinone. Phylloquinone + NADH + H+ <=> Phylloquinol + NAD+ (R03816, EC 1.6.5.2). Catalysed by NAD(P)H dehydrogenase (quinone): Kfla_4086; NAD(P)H dehydrogenase (quinone): Kfla_5582; NAD(P)H dehydrogenase (quinone): Kfla_2441, Kfla_3559, Kfla_6744.
Diacetyl <=> (S)-Acetoin. Diacetyl + NADH + H+ <=> (S)-Acetoin + NAD+ (R09078, EC 1.1.1.304). Catalysed by meso-butanediol dehydrogenase / (S,S)-butanediol dehydrogenase / diacetyl reductase: Kfla_1577.
2-Oxoglutarate <=> Succinyl-CoA. 2 Reduced ferredoxin + Succinyl-CoA + CO2 + 2 H+ <=> 2 Oxidized ferredoxin + 2-Oxoglutarate + CoA (R01197, EC 1.2.7.11, 1.2.7.3). Catalysed by 2-oxoglutarate/2-oxoacid ferredoxin oxidoreductase subunit alpha: Kfla_6261; 2-oxoglutarate/2-oxoacid ferredoxin oxidoreductase subunit beta: Kfla_6262.
2-Oxoglutarate <=> Succinyl-CoA. 2-Oxoglutarate + CoA + NAD+ <=> Succinyl-CoA + CO2 + NADH + H+ (R08549, EC 1.2.1.105). Catalysed by dihydrolipoyl dehydrogenase: Kfla_2690, Kfla_3571; multifunctional 2-oxoglutarate metabolism enzyme: Kfla_5184.
L-Glutamate <=> 2-Oxoglutarate. 2 L-Glutamate + NADP+ <=> L-Glutamine + 2-Oxoglutarate + NADPH + H+ (R00114, EC 1.4.1.13). Catalysed by glutamate synthase (NADPH) large chain: Kfla_3074; glutamate synthase (NADPH) small chain: Kfla_3075.
L-Glutamate <=> L-Glutamyl 5-phosphate. ATP + L-Glutamate <=> ADP + L-Glutamyl 5-phosphate (R00239, EC 2.7.2.11). Catalysed by glutamate 5-kinase: Kfla_2325.
L-Glutamate <=> N-Acetyl-L-glutamate. Acetyl-CoA + L-Glutamate <=> CoA + N-Acetyl-L-glutamate (R00259, EC 2.3.1.1). Catalysed by glutamate N-acetyltransferase / amino-acid N-acetyltransferase: Kfla_5436; N-acetylglutamate synthase: Kfla_5525.
N-Acetyl-L-glutamate <=> N-Acetyl-L-glutamate 5-phosphate. ATP + N-Acetyl-L-glutamate <=> ADP + N-Acetyl-L-glutamate 5-phosphate (R02649, EC 2.7.2.8). Catalysed by acetylglutamate kinase: Kfla_5435.
Links L-2,4-Diaminobutanoate and 1,3-Diaminopropane. L-2,4-Diaminobutanoate <=> 1,3-Diaminopropane + CO2 (R07650, EC 4.1.1.86). Catalysed by L-2,4-diaminobutyrate decarboxylase: Kfla_3181.
Uroporphyrinogen I <=> Coproporphyrinogen I. Uroporphyrinogen I <=> Coproporphyrinogen I + 4 CO2 (R04972, EC 4.1.1.37). Catalysed by uroporphyrinogen decarboxylase: Kfla_3729.
Coproporphyrinogen III <=> Coproporphyrin III. Coproporphyrinogen III + 3 Oxygen <=> Coproporphyrin III + 3 Hydrogen peroxide (R04178, EC 1.3.3.15). Catalysed by protoporphyrinogen/coproporphyrinogen III oxidase: Kfla_3728.
Protoporphyrin <=> Magnesium protoporphyrin. ATP + Protoporphyrin + Magnesium cation + H2O <=> ADP + Orthophosphate + Magnesium protoporphyrin + 2 H+ (R03877, EC 6.6.1.1). Catalysed by magnesium chelatase subunit D: Kfla_3125; magnesium chelatase subunit I: Kfla_2492.
Heme <=> Heme O. Heme + H2O + trans,trans-Farnesyl diphosphate <=> Heme O + Diphosphate (R07411, EC 2.5.1.141). Catalysed by heme o synthase: Kfla_3273.
Heme O <=> Heme A. Heme O + H2O + 2 Acceptor <=> Heme A + 2 Reduced acceptor (R07412, EC 1.17.99.9). Catalysed by heme a synthase: Kfla_3274.
3-Phospho-D-glycerate <=> 3-Phospho-D-glyceroyl phosphate. ATP + 3-Phospho-D-glycerate <=> ADP + 3-Phospho-D-glyceroyl phosphate (R01512, EC 2.7.2.3). Catalysed by phosphoglycerate kinase: Kfla_3262.
3-Phospho-D-glycerate <=> 3-Phosphonooxypyruvate. 3-Phospho-D-glycerate + NAD+ <=> 3-Phosphonooxypyruvate + NADH + H+ (R01513, EC 1.1.1.95). Catalysed by D-3-phosphoglycerate dehydrogenase / 2-oxoglutarate reductase: Kfla_4884, Kfla_6644.
L-Serine <=> Pyruvate. L-Serine <=> Pyruvate + Ammonia (R00220, EC 4.3.1.17, 4.3.1.19). Catalysed by L-serine dehydratase: Kfla_6539; threonine dehydratase: Kfla_0271, Kfla_3519, Kfla_4436, Kfla_5627, Kfla_5822.
L-Serine <=> O-Phospho-L-serine. O-Phospho-L-serine + H2O <=> L-Serine + Orthophosphate (R00582, EC 3.1.3.3). Catalysed by phosphoserine phosphatase: Kfla_3704.
O-Phospho-L-serine <=> 3-Phosphonooxypyruvate. O-Phospho-L-serine + 2-Oxoglutarate <=> 3-Phosphonooxypyruvate + L-Glutamate (R04173, EC 2.6.1.52). Catalysed by phosphoserine aminotransferase: Kfla_5896.
L-Serine <=> L-Cysteine. L-Serine + Hydrogen sulfide <=> L-Cysteine + H2O (R00891, EC 4.2.1.22). Catalysed by cystathionine beta-synthase: Kfla_5676.
L-Serine <=> L-Cystathionine. L-Serine + L-Homocysteine <=> L-Cystathionine + H2O (R01290, EC 4.2.1.22). Catalysed by cystathionine beta-synthase: Kfla_5676.
L-Cystathionine <=> L-Cysteine. L-Cystathionine + H2O <=> L-Cysteine + Ammonia + 2-Oxobutanoate (R01001, EC 4.4.1.1). Catalysed by cystathionine gamma-lyase: Kfla_4026.
L-Cystathionine <=> L-Homocysteine. L-Cystathionine + H2O <=> L-Homocysteine + Ammonia + Pyruvate (R01286, EC 4.4.1.13). Catalysed by cysteine-S-conjugate beta-lyase: Kfla_1902.
L-Homocysteine <=> L-Methionine. 5-Methyltetrahydrofolate + L-Homocysteine <=> Tetrahydrofolate + L-Methionine (R00946, EC 2.1.1.13). Catalysed by 5-methyltetrahydrofolate--homocysteine methyltransferase: Kfla_5817.
2-(2'-Methylthio)ethylmalic acid <=> 3-(2'-Methylthio)ethylmalic acid (R08620, EC 4.2.1.170). Catalysed by 3-isopropylmalate/(R)-2-methylmalate dehydratase large subunit: Kfla_4859.
2-Oxo-5-methylthiopentanoic acid <=> Homomethionine. 2-Oxo-5-methylthiopentanoic acid + L-Amino acid <=> Homomethionine + 2-Oxo acid (R08622, EC 2.6.1.-). Catalysed by branched-chain amino acid aminotransferase: Kfla_3351, Kfla_4880, Kfla_5286, Kfla_7054.
D-Glycerate <=> 2-Phospho-D-glycerate. D-Glycerate + ATP <=> 2-Phospho-D-glycerate + ADP (R08572, EC 2.7.1.165). Catalysed by glycerate 2-kinase: Kfla_2767.
2-Phospho-D-glycerate <=> Phosphoenolpyruvate. 2-Phospho-D-glycerate <=> Phosphoenolpyruvate + H2O (R00658, EC 4.2.1.11). Catalysed by enolase 1/2/3: Kfla_4007, Kfla_5696.
2-Phospho-D-glycerate <=> 3-Phospho-D-glycerate (R01518, EC 5.4.2.11). Catalysed by 2,3-bisphosphoglycerate-dependent phosphoglycerate mutase: Kfla_1009.
Ammonia <=> L-Glutamine. L-Glutamine + H2O <=> L-Glutamate + Ammonia (R00256, EC 3.5.1.2, 6.3.5.5). Catalysed by carbamoyl-phosphate synthase large subunit: Kfla_4341; carbamoyl-phosphate synthase small subunit: Kfla_4342; phosphoribosylformylglycinamidine synthase subunit PurQ / glutaminase: Kfla_6672.
L-Proline <=> (S)-1-Pyrroline-5-carboxylate. L-Proline + NAD+ <=> (S)-1-Pyrroline-5-carboxylate + NADH + H+ (R01248, EC 1.5.1.2). Catalysed by pyrroline-5-carboxylate reductase: Kfla_6400.
L-Proline <=> (S)-1-Pyrroline-5-carboxylate. L-Proline + NADP+ <=> (S)-1-Pyrroline-5-carboxylate + NADPH + H+ (R01251, EC 1.5.1.2). Catalysed by pyrroline-5-carboxylate reductase: Kfla_6400.
L-Proline <=> (S)-1-Pyrroline-5-carboxylate. L-Proline + Quinone <=> (S)-1-Pyrroline-5-carboxylate + Hydroquinone (R01253, EC 1.5.5.2). Catalysed by proline dehydrogenase: Kfla_0106, Kfla_6401.
ATP + Glycerol <=> ADP + sn-Glycerol 3-phosphate (R00847, EC 2.7.1.30). Catalysed by glycerol kinase: Kfla_3196, Kfla_3201.
Links sn-Glycerol 3-phosphate and Glycerol. sn-Glycerol 3-phosphate + H2O <=> Glycerol + Orthophosphate (R00841, EC 3.1.3.21). Catalysed by glycerol-1-phosphatase: Kfla_5424.
Links D-Glyceraldehyde and D-Glycerate. D-Glyceraldehyde + NAD+ + H2O <=> D-Glycerate + NADH + H+ (R01752, EC 1.2.1.3). Catalysed by aldehyde dehydrogenase (NAD+): Kfla_1385.
Phosphatidate <=> CDP-diacylglycerol. CTP + Phosphatidate <=> Diphosphate + CDP-diacylglycerol (R01799, EC 2.7.7.41). Catalysed by phosphatidate cytidylyltransferase: Kfla_4741.
CDP-diacylglycerol <=> Phosphatidylcholine. CDP-diacylglycerol + Choline <=> CMP + Phosphatidylcholine (R05794, EC 2.7.8.24). Catalysed by phosphatidylcholine synthase: Kfla_2262.
Phosphatidate <=> 1-Acyl-sn-glycerol 3-phosphate. Phosphatidate + CoA <=> 1-Acyl-sn-glycerol 3-phosphate + Acyl-CoA (R02241, EC 2.3.1.51). Catalysed by 1-acyl-sn-glycerol-3-phosphate acyltransferase: Kfla_2318, Kfla_2829, Kfla_3041, Kfla_3236.
Phosphatidylcholine <=> 1,2-Diacyl-sn-glycerol. Phosphatidylcholine + H2O <=> 1,2-Diacyl-sn-glycerol + Choline phosphate (R01312, EC 3.1.4.3). Catalysed by phospholipase C: Kfla_2643.
1,2-Diacyl-sn-glycerol <=> Phosphatidate. ATP + 1,2-Diacyl-sn-glycerol <=> ADP + Phosphatidate (R02240, EC 2.7.1.107). Catalysed by diacylglycerol kinase (ATP): Kfla_5094.
Links Triacylglycerol and 1,2-Diacyl-sn-glycerol. Triacylglycerol + CoA <=> 1,2-Diacyl-sn-glycerol + Acyl-CoA (R02251, EC 2.3.1.20). Catalysed by wax synthase / diacylglycerol O-acyltransferase: Kfla_1657, Kfla_6412.
Phosphatidylethanolamine <=> 1,2-Diacyl-sn-glycerol. Phosphatidylethanolamine + H2O <=> 1,2-Diacyl-sn-glycerol + Ethanolamine phosphate (R02052, EC 3.1.4.3). Catalysed by phospholipase C: Kfla_2643.
ADP <=> ATP. ATP + NDP <=> ADP + Nucleoside triphosphate (R00331, EC 2.7.4.6). Catalysed by nucleoside-diphosphate kinase: Kfla_2293.
